One subsystem of Automatically generated from KEGG database (eljungqvist/eciGEL), a genome-scale metabolic model of an organism or community that the file does not name: 9 reactions and 6 genes.

reaction | equation | compartment | EC | gene rule | PMID
(-)-secoisolariciresinol:NAD+ oxidoreductase | 2 NAD+ + Secoisolariciresinol + 0.0213171 prot_AKU27941.1 -> 2 NADH + 2 H+ + Matairesinol | cytosol | 1.1.1.331 | IB49_17995 | -
kanosamine-6-phosphate:2-oxoglutarate aminotransferase | 2-Oxoglutarate + Kanosamine 6-phosphate + 30.8842 prot_AKU26408.1 -> L-Glutamate + 3-Dehydro-D-glucose 6-phosphate | cytosol | 2.6.1.104 | IB49_08005 | -
R12352 | H2O + ATP + L-Glutamine + N3-Fumaroyl-L-2,3-diaminopropanoate + 2.43008 prot_AKU27451.1 -> ADP + Orthophosphate + L-Glutamate + 3-{[(2E)-4-Amino-4-oxobut-2-enoyl]amino}-L-alanine | cytosol | 6.3.5.- | IB49_14815 | -
L-dihydroanticapsin:NAD+ oxidoreductase | NAD+ + L-Dihydroanticapsin + 0.476063 prot_AKU25230.1 -> NADH + H+ + L-Anticapsin | cytosol | 1.1.1.385 | IB49_00335 | -
L-dihydroanticapsin:NAD+ oxidoreductase (reversible) | NADH + H+ + L-Anticapsin + 1.87717 prot_AKU25230.1 -> NAD+ + L-Dihydroanticapsin | cytosol | 1.1.1.385 | IB49_00335 | -
(reversible) | Phenylpyruvate + L-Dihydroanticapsin + 3.16619 prot_AKU27487.1 -> L-Phenylalanine + 3-[(1R,2S,5R,6S)-5-Hydroxy-7-oxabicyclo[4.1.0]heptan-2-yl]-2-oxopropanoate | cytosol | - | IB49_15040 | -
R11068 | L-Phenylalanine + 3-[(1R,2S,5R,6S)-5-Hydroxy-7-oxabicyclo[4.1.0]heptan-2-yl]-2-oxopropanoate + 0.012994 prot_AKU27487.1 -> Phenylpyruvate + L-Dihydroanticapsin | cytosol | - | IB49_15040 | -
(reversible) | NAD+ + 3-[(1R,2S,5R,6S)-5-Hydroxy-7-oxabicyclo[4.1.0]heptan-2-yl]-2-oxopropanoate + 182.139 prot_AKU27542.1 -> NADH + H+ + (3E)-3-[(1R,5R,6S)-5-Hydroxy-7-oxabicyclo[4.1.0]heptan-2-ylidene]-2-oxopropanoate | cytosol | - | IB49_15405 | -
R11067 | NADH + H+ + (3E)-3-[(1R,5R,6S)-5-Hydroxy-7-oxabicyclo[4.1.0]heptan-2-ylidene]-2-oxopropanoate + 3.53764 prot_AKU27542.1 -> NAD+ + 3-[(1R,2S,5R,6S)-5-Hydroxy-7-oxabicyclo[4.1.0]heptan-2-yl]-2-oxopropanoate | cytosol | - | IB49_15405 | -

Subsystem: Biosynthesis of secondary metabolites - other antibiotics